One subsystem of Path2Models BMID000000142028, a genome-scale metabolic model of Escherichia coli O157:H7 (strain TW14359 / EHEC): 55 reactions and 46 genes.
The model assigns no subsystems; reactions are grouped by the KEGG pathway of their KEGG reaction, so a group may be only a fragment of its pathway. Arrows are two-way because the pipeline did not curate directions.

- H(+) + L-glutamine zwitterion + ADP + phosphate <=> NH4(+) + ATP + L-glutamate in the intracellular. L-Glutamate:ammonia ligase (ADP-forming) (EC 6.3.1.2), encoded by ECSP_4925 or ECSP_0552 or ECSP_2009.
- H2O + NADP(+) + L-glutamate <=> H(+) + NH4(+) + 2-oxoglutarate + NADPH in the intracellular. L-Glutamate:NADP+ oxidoreductase (deaminating) (EC 1.4.1.13, 1.4.1.2, 1.4.1.3, 1.4.1.4), encoded by ECSP_2329 or ECSP_1032 or ECSP_4187 or ECSP_4188.
- 2-oxoglutarate + N(2)-acetyl-L-ornithine zwitterion <=> 2-acetamido-5-oxopentanoate + L-glutamate in the intracellular. N2-Acetyl-L-ornithine:2-oxoglutarate aminotransferase (EC 2.6.1.11), encoded by ECSP_4317.
- H(+) + N-acetyl-L-gamma-glutamyl phosphate(3-) + NADPH <=> 2-acetamido-5-oxopentanoate + NADP(+) + phosphate in the intracellular. N-acetyl-L-glutamate-5-semialdehyde:NADP+ 5-oxidoreductase (phosphrylating) (EC 1.2.1.38), encoded by ECSP_5027.
- 2 H2O + (S)-1-pyrroline-5-carboxylate + NADP(+) <=> H(+) + NADPH + L-glutamate in the intracellular. (S)-1-pyrroline-5-carboxylate:NADP+ oxidoreductase (EC 1.5.1.12), encoded by ECSP_1183.
- H2O + L-glutamine zwitterion <=> NH4(+) + L-glutamate in the intracellular. L-Glutamine amidohydrolase (EC 1.4.1.13, 1.4.7.1, 3.5.1.2, 3.5.1.38, 4.3.3.6, 6.3.5.4, 6.3.5.5), encoded by ECSP_0552 or ECSP_2009 or ECSP_4925.
- 2 H2O + (S)-1-pyrroline-5-carboxylate + NAD(+) <=> H(+) + NADH(2-) + L-glutamate in the intracellular. (S)-1-pyrroline-5-carboxylate:NAD+ oxidoreductase (EC 1.5.1.-, 1.5.1.12), encoded by ECSP_1183.
- H(+) + CoA + N-acetyl-L-glutamate(2-) <=> acetyl-CoA(4-) + L-glutamate in the intracellular. acetyl-CoA:L-glutamate N-acetyltransferase (EC 2.1.4.1, 2.3.1.1), encoded by ECSP_3770.
- H(+) + N-acetylputrescinium + CoA <=> putrescine + acetyl-CoA(4-) in the intracellular. acetyl-CoA:putrescine N-acetyltransferase (EC 2.3.1.57), encoded by ECSP_2148.
- H(+) + spermidine(3+) + 5'-S-methyl-5'-thioadenosine <=> putrescine + S-adenosylmethioninaminium in the intracellular. S-adenosylmethioninamine:putrescine 3-aminopropyltransferase (EC 2.5.1.16), encoded by ECSP_0122.
- H(+) + S-adenosyl-L-methionine <=> CO(2) + S-adenosylmethioninaminium in the intracellular. S-adenosyl-L-methionine carboxy-lyase [(5-deoxy-5-adenosyl)(3-aminopropyl)methylsulfonium-forming] (EC 4.1.1.50), encoded by ECSP_0121.
- H(+) + 5'-S-methyl-5'-thioadenosine + spermine(4+) <=> spermidine(3+) + S-adenosylmethioninaminium in the intracellular. S-adenosylmethioninamine:spermidine 3-aminopropyltransferase (EC 2.5.1.16, 2.5.1.22), encoded by ECSP_0122.
- 2 H(+) + urea + H2O <=> CO(2) + 2 NH4(+) in the intracellular. Urea amidohydrolase (EC 3.5.1.5), encoded by ECSP_1249 or ECSP_1250 or ECSP_1251.
- 2 H(+) + carbamoyl phosphate(2-) + ADP <=> CO(2) + NH4(+) + ATP in the intracellular. ATP:carbamate phosphotransferase (EC 2.7.2.2), encoded by ECSP_0379 or ECSP_0595 or ECSP_3844.
- H(+) + L-argininium(1+) <=> CO(2) + agmatinium(2+) in the intracellular. L-arginine carboxy-lyase (agmatine-forming) (EC 4.1.1.19), encoded by ECSP_3909 or ECSP_5216.
- H2O + agmatinium(2+) <=> urea + putrescine in the intracellular. Agmatine amidinohydrolase (EC 3.5.3.11), encoded by ECSP_3907.
- H(+) + L-ornithinium(1+) <=> putrescine + CO(2) in the intracellular. L-ornithine carboxy-lyase (putrescine-forming) (EC 4.1.1.17), encoded by ECSP_0738 or ECSP_3937.
- 2 H(+) + N(2)-(3-carboxylatopropionyl)-L-arginine(1-) + 2 H2O <=> N(2)-succinyl-L-ornithinate(1-) + CO(2) + 2 NH4(+) in the intracellular. N2-succinyl-L-arginine iminohydrolase (decarboxylating) (EC 2.6.1.69, 3.5.3.23), encoded by ECSP_2313.
- 3 H(+) + carbamoyl phosphate(2-) + 2 ADP + phosphate <=> CO(2) + NH4(+) + H2O + 2 ATP in the intracellular. Carbon-dioxide:ammonia ligase (ADP-forming,carbamate-phosphorylating) (EC 6.3.4.16), encoded by ECSP_0379 or ECSP_0595 or ECSP_3844.
- gamma-L-glutamylputrescinium(1+) + H2O + dioxygen <=> gamma-glutamyl-gamma-aminobutyraldehyde + NH4(+) + hydrogen peroxide in the intracellular. R07415 (EC 1.4.3.-), encoded by ECSP_1826.
- H(+) + H(+) + NADH(2-) + 4-(L-gamma-glutamylamino)butanoate <=> gamma-glutamyl-gamma-aminobutyraldehyde + H2O + NAD(+) in the intracellular. R07417 (EC 1.2.1.-), encoded by ECSP_1825.
- 2 H(+) + 4-(L-gamma-glutamylamino)butanoate + NADPH <=> gamma-glutamyl-gamma-aminobutyraldehyde + H2O + NADP(+) in the intracellular. R07418 (EC 1.2.1.-), encoded by ECSP_1825.
- 2 H(+) + (S)-1-pyrroline-5-carboxylate + NADPH <=> L-proline + NADP(+) in the intracellular. L-Proline:NADP+ 5-oxidoreductase (EC 1.5.1.2), encoded by ECSP_0448 or ECSP_1183.
- H(+) + H(+) + NADPH + 1-pyrroline-3-hydroxy-5-carboxylate <=> NADP(+) + trans-4-hydroxy-L-proline zwitterion in the intracellular. trans-4-Hydroxy-L-proline:NADP+ 5-oxidoreductase (EC 1.5.1.12, 1.5.1.2), encoded by ECSP_0448.
- H(+) + H(+) + NADH(2-) + 1-pyrroline-3-hydroxy-5-carboxylate <=> NAD(+) + trans-4-hydroxy-L-proline zwitterion in the intracellular. trans-4-Hydroxy-L-proline:NAD+ 5-oxidoreductase (EC 1.5.1.12, 1.5.1.2), encoded by ECSP_0448.
- H(+) + FADH2 + 1-pyrroline-3-hydroxy-5-carboxylate <=> trans-4-hydroxy-L-proline zwitterion + FAD in the intracellular. trans-4-Hydroxy-L-proline:(acceptor) oxidoreductase (EC 1.5.-.-, 1.5.1.12, 1.5.99.8), encoded by ECSP_0448.
- H(+) + H(+) + NADH(2-) + (S)-1-pyrroline-5-carboxylate <=> L-proline + NAD(+) in the intracellular. L-Proline:NAD+ 5-oxidoreductase (EC 1.5.1.2, 1.5.99.8), encoded by ECSP_0448 or ECSP_1183.
- 2 H2O + NAD(+) + 1-pyrroline-3-hydroxy-5-carboxylate <=> H(+) + NADH(2-) + 4-hydroxy-L-glutamate(1-) in the intracellular. L-1-Pyrroline-3-hydroxy-5-carboxylate:NAD+ oxidoreductase (EC 1.5.1.-, 1.5.1.12), encoded by ECSP_1183.
- 2 H2O + NADP(+) + 1-pyrroline-3-hydroxy-5-carboxylate <=> H(+) + 4-hydroxy-L-glutamate(1-) + NADPH in the intracellular. L-1-Pyrroline-3-hydroxy-5-carboxylate:NADP+ oxidoreductase (EC 1.5.1.12), encoded by ECSP_1183.
- H2O + L-4-hydroxyglutamate semialdehyde + NAD(+) <=> 2 H(+) + NADH(2-) + 4-hydroxy-L-glutamate(1-) in the intracellular. L-erythro-4-Hydroxyglutamate:NAD+ oxidoreductase (EC 1.5.1.12, 1.5.99.8), encoded by ECSP_1183.
- 2-oxoglutarate + 4-hydroxy-L-glutamate(1-) <=> L-glutamate + D-4-hydroxy-2-oxoglutarate in the intracellular. L-erythro-4-hydroxyglutamate:2-oxoglutarate aminotransferase (EC 2.6.1.1, 2.6.1.23), encoded by ECSP_1032.
- pyruvate + glyoxylate <=> D-4-hydroxy-2-oxoglutarate in the intracellular. D-4-Hydroxy-2-oxoglutarate glyoxylate-lyase (EC 4.1.1.3, 4.1.2.14, 4.1.3.16), encoded by ECSP_2424.
- 4-hydroxy-L-glutamate(1-) + oxaloacetate <=> D-4-hydroxy-2-oxoglutarate + D-aspartate(1-) in the intracellular. D-Aspartate:2-oxoglutarate aminotransferase (EC 2.6.1.21), encoded by ECSP_1032.
- N(2)-succinyl-L-ornithinate(1-) + 2-oxoglutarate <=> N-succinyl-L-glutamic 5-semialdehyde(2-) + L-glutamate in the intracellular. N2-succinyl-L-ornithine:2-oxoglutarate 5-aminotransferase (EC 2.6.1.81), encoded by ECSP_2316.
- succinate(2-) + L-glutamate <=> N-(3-carboxylatopropanoyl)-L-glutamate(3-) + H2O in the intracellular. N-succinyl-L-glutamate amidohydrolase (EC 3.5.1.96), encoded by ECSP_2312.
- 2 H(+) + NADH(2-) + N-(3-carboxylatopropanoyl)-L-glutamate(3-) <=> N-succinyl-L-glutamic 5-semialdehyde(2-) + H2O + NAD(+) in the intracellular. N-succinyl-L-glutamate 5-semialdehyde:NAD+ oxidoreductase (EC 1.2.1.71), encoded by ECSP_2314.
- H2O + L-glutamic 5-semialdehyde zwitterion + NAD(+) <=> 2 H(+) + NADH(2-) + L-glutamate in the intracellular. L-Glutamate 5-semialdehyde:NAD+ oxidoreductase (EC 1.5.1.12), encoded by ECSP_1183.
- ATP + L-glutamate <=> L-gamma-glutamyl phosphate(2-) + ADP in the intracellular. ATP:L-glutamate 5-phosphotransferase (EC 2.7.2.11), encoded by ECSP_0276.
- H(+) + L-gamma-glutamyl phosphate(2-) + NADPH <=> L-glutamic 5-semialdehyde zwitterion + NADP(+) + phosphate in the intracellular. L-glutamate-5-semialdehyde:NADP+ 5-oxidoreductase (phosphorylating) (EC 1.2.1.41), encoded by ECSP_0277.
- H(+) + gamma-L-glutamylputrescinium(1+) + ADP + phosphate <=> putrescine + ATP + L-glutamate in the intracellular. glutamate putrescine ligase (EC 6.3.1.11), encoded by ECSP_1822.
- 4-(L-gamma-glutamylamino)butanoate + H2O <=> 4-aminobutanoate + L-glutamate in the intracellular. 4-(Glutamylamino)butanoate amidohydrolase (EC 3.5.1.94), encoded by ECSP_1823.
- H2O + 4-ammoniobutanal + NAD(+) <=> 2 H(+) + NADH(2-) + 4-aminobutanoate in the intracellular. 4-aminobutanal:NAD+ 1-oxidoreductase (EC 1.2.1.-, 1.2.1.19, 1.2.1.3), encoded by ECSP_1924.
- H2O + NAD(+) + L-glutamate <=> H(+) + NADH(2-) + NH4(+) + 2-oxoglutarate in the intracellular. L-glutamate:NAD+ oxidoreductase (deaminating) (EC 1.4.1.2, 1.4.1.3, 1.4.1.4), encoded by ECSP_2329 or ECSP_1032 or ECSP_4187 or ECSP_4188.
- putrescine + 2-oxoglutarate <=> 4-ammoniobutanal + L-glutamate in the intracellular. putrescine:2-oxoglutarate aminotransferase (EC 2.6.1.29, 2.6.1.82), encoded by ECSP_4047.
- L-ornithinium(1+) + N-acetyl-L-glutamate(2-) <=> N(2)-acetyl-L-ornithine zwitterion + L-glutamate in the intracellular. N2-Acetyl-L-ornithine:L-glutamate N-acetyltransferase (EC 2.3.1.35), encoded by ECSP_5026.
- H2O + N(2)-acetyl-L-ornithine zwitterion <=> L-ornithinium(1+) + acetate in the intracellular. N2-Acetyl-L-ornithine amidohydrolase (EC 3.5.1.14, 3.5.1.16), encoded by ECSP_5026.
- H(+) + L-citrulline zwitterion + phosphate <=> L-ornithinium(1+) + carbamoyl phosphate(2-) in the intracellular. Carbamoyl-phosphate:L-ornithine carbamoyltransferase (EC 2.1.3.3), encoded by ECSP_5355.
- H2O + N-acetyl-L-citrullinate <=> L-citrulline zwitterion + acetate in the intracellular. N-acetyl-L-citrulline amidohydrolase (EC 3.5.1.16, 3.5.1.-), encoded by ECSP_5026.
- putrescine + acetate <=> N-acetylputrescinium + H2O in the intracellular. N-Acetylputrescine acetylhydrolase (EC 3.5.1.62), encoded by ECSP_2148.
- H(+) + diphosphate(3-) + AMP + (N(omega)-L-arginino)succinate(1-) <=> L-citrulline zwitterion + ATP + L-aspartate(1-) in the intracellular. L-Citrulline:L-aspartate ligase (AMP-forming) (EC 6.3.4.5), encoded by ECSP_4147.
- H(+) + creatinine + H2O <=> NH4(+) + N-methylhydantoin in the intracellular. Creatinine iminohydrolase (EC 3.5.4.1, 3.5.4.21), encoded by ECSP_0399.
- H(+) + AH2 + (S)-1-pyrroline-5-carboxylate <=> L-proline + an oxidized electron acceptor in the intracellular. L-proline:(acceptor) oxidoreductase (EC 1.5.99.8), encoded by ECSP_1183 or ECSP_0448.
- ATP + N-acetyl-L-glutamate(2-) <=> N-acetyl-L-gamma-glutamyl phosphate(3-) + ADP in the intracellular. ATP:N-acetyl-L-glutamate 5-phosphotransferase (EC 2.7.2.8), encoded by ECSP_5028.
- H(+) + CoA + N(2)-(3-carboxylatopropionyl)-L-arginine(1-) <=> L-argininium(1+) + succinyl-CoA(5-) in the intracellular. succinyl-CoA:L-arginine N2-succinyltransferase (EC 2.3.1.109), encoded by ECSP_2315.
- L-argininium(1+) + fumarate(2-) <=> (N(omega)-L-arginino)succinate(1-) in the intracellular. 2-(Nomega-L-arginino)succinate arginine-lyase (fumarate-forming) (EC 4.3.2.1), encoded by ECSP_5029.

Subsystem: Arginine and proline metabolism